One subsystem of universe_draft (cdanielmachado/carveme), a genome-scale metabolic model of an organism or community that the file does not name: 1716 reactions (part 3 of 9).
The model file names no subsystems; reactions are grouped by the subsystem or pathway that their identifiers have in BiGG, VMH, KEGG or MetaCyc, so a group may be only a fragment of its pathway.

- L-Methionine [cytosol] + Glycine [extracellular space] + Sodium [extracellular space] <=> Glycine [cytosol] + Sodium [cytosol] + L-Methionine [extracellular space]. Y+LAT2 Utilized transport, no gene assigned.
- L-Tryptophan [cytosol] + Glycine [extracellular space] + Sodium [extracellular space] <=> Glycine [cytosol] + Sodium [cytosol] + L-Tryptophan [extracellular space]. Y+LAT2 Utilized transport, no gene assigned.
- L-Phenylalanine [cytosol] + Glycine [extracellular space] + Sodium [extracellular space] <=> Glycine [cytosol] + Sodium [cytosol] + L-Phenylalanine [extracellular space]. Y+LAT2 Utilized transport, no gene assigned.
- L-Tyrosine [cytosol] + Glycine [extracellular space] + Sodium [extracellular space] <=> Glycine [cytosol] + Sodium [cytosol] + L-Tyrosine [extracellular space]. Y+LAT2 Utilized transport, no gene assigned.
- L-Leucine [cytosol] + Glycine [extracellular space] + Sodium [extracellular space] <=> Glycine [cytosol] + Sodium [cytosol] + L-Leucine [extracellular space]. Y+LAT2 Utilized transport, no gene assigned.
- L-Proline [cytosol] + Glycine [extracellular space] + Sodium [extracellular space] <=> Glycine [cytosol] + Sodium [cytosol] + L-Proline [extracellular space]. Y+LAT2 Utilized transport, no gene assigned.
- L-Valine [cytosol] + Glycine [extracellular space] + Sodium [extracellular space] <=> Glycine [cytosol] + Sodium [cytosol] + L-Valine [extracellular space]. Y+LAT2 Utilized transport, no gene assigned.
- L-Threonine [cytosol] + Glycine [extracellular space] + Sodium [extracellular space] <=> Glycine [cytosol] + Sodium [cytosol] + L-Threonine [extracellular space]. Y+LAT2 Utilized transport, no gene assigned.
- L-Homoserine [cytosol] + Glycine [extracellular space] + Sodium [extracellular space] <=> Glycine [cytosol] + Sodium [cytosol] + L-Homoserine [extracellular space]. Y+LAT2 Utilized transport, no gene assigned.
- L-Isoleucine [cytosol] + Glycine [extracellular space] + Sodium [extracellular space] <=> Glycine [cytosol] + Sodium [cytosol] + L-Isoleucine [extracellular space]. Y+LAT2 Utilized transport, no gene assigned.
- Glycine [cytosol] + Sodium [extracellular space] + L-Serine [extracellular space] <=> Sodium [cytosol] + L-Serine [cytosol] + Glycine [extracellular space]. Y+LAT2 Utilized transport, no gene assigned.
- Glycine [cytosol] + L-Methionine [extracellular space] + Sodium [extracellular space] <=> L-Methionine [cytosol] + Sodium [cytosol] + Glycine [extracellular space]. Y+LAT2 Utilized transport, no gene assigned.
- Glycine [cytosol] + Sodium [extracellular space] + L-Tryptophan [extracellular space] <=> Sodium [cytosol] + L-Tryptophan [cytosol] + Glycine [extracellular space]. Y+LAT2 Utilized transport, no gene assigned.
- Glycine [cytosol] + Sodium [extracellular space] + L-Phenylalanine [extracellular space] <=> Sodium [cytosol] + L-Phenylalanine [cytosol] + Glycine [extracellular space]. Y+LAT2 Utilized transport, no gene assigned.
- Glycine [cytosol] + Sodium [extracellular space] + L-Tyrosine [extracellular space] <=> Sodium [cytosol] + L-Tyrosine [cytosol] + Glycine [extracellular space]. Y+LAT2 Utilized transport, no gene assigned.
- Glycine [cytosol] + L-Leucine [extracellular space] + Sodium [extracellular space] <=> L-Leucine [cytosol] + Sodium [cytosol] + Glycine [extracellular space]. Y+LAT2 Utilized transport, no gene assigned.
- Glycine [cytosol] + Sodium [extracellular space] + L-Proline [extracellular space] <=> Sodium [cytosol] + L-Proline [cytosol] + Glycine [extracellular space]. Y+LAT2 Utilized transport, no gene assigned.
- Glycine [cytosol] + Sodium [extracellular space] + L-Valine [extracellular space] <=> Sodium [cytosol] + L-Valine [cytosol] + Glycine [extracellular space]. Y+LAT2 Utilized transport, no gene assigned.
- Glycine [cytosol] + Sodium [extracellular space] + L-Threonine [extracellular space] <=> Sodium [cytosol] + L-Threonine [cytosol] + Glycine [extracellular space]. Y+LAT2 Utilized transport, no gene assigned.
- Glycine [cytosol] + L-Homoserine [extracellular space] + Sodium [extracellular space] <=> L-Homoserine [cytosol] + Sodium [cytosol] + Glycine [extracellular space]. Y+LAT2 Utilized transport, no gene assigned.
- Glycine [cytosol] + L-Isoleucine [extracellular space] + Sodium [extracellular space] <=> L-Isoleucine [cytosol] + Sodium [cytosol] + Glycine [extracellular space]. Y+LAT2 Utilized transport, no gene assigned.
- L-Lysine [cytosol] + Glycine [extracellular space] + Sodium [extracellular space] <=> Glycine [cytosol] + Sodium [cytosol] + L-Lysine [extracellular space]. Y+LAT2 Utilized transport, no gene assigned.
- Ornithine [cytosol] + Glycine [extracellular space] + Sodium [extracellular space] <=> Glycine [cytosol] + Sodium [cytosol] + Ornithine [extracellular space]. Y+LAT2 Utilized transport, no gene assigned.
- L-Histidine [cytosol] + Glycine [extracellular space] + Sodium [extracellular space] <=> Glycine [cytosol] + Sodium [cytosol] + L-Histidine [extracellular space]. Y+LAT2 Utilized transport, no gene assigned.
- Glycine [cytosol] + L-Lysine [extracellular space] <=> L-Lysine [cytosol] + Glycine [extracellular space]. Amino Acid-Polyamine-Organocation (APC) TCDB:2.A.3.8.15, no gene assigned.
- Glycine [cytosol] + Ornithine [extracellular space] <=> Ornithine [cytosol] + Glycine [extracellular space]. Amino Acid-Polyamine-Organocation (APC) TCDB:2.A.3.8.15, no gene assigned.
- Glycine [cytosol] + L-Histidine [extracellular space] <=> L-Histidine [cytosol] + Glycine [extracellular space]. Amino Acid-Polyamine-Organocation (APC) TCDB:2.A.3.8.15, no gene assigned.
- Glycine [cytosol] + D-Serine [extracellular space] <=> D-Serine [cytosol] + Glycine [extracellular space]. D-Serine/Glycine reversible exchange, no gene assigned.
- Glycine [cytosol] + L-Serine [extracellular space] <=> L-Serine [cytosol] + Glycine [extracellular space]. L-Serine/Glycine reversible exchange, no gene assigned.
- Glycine [cytosol] + L-Threonine [extracellular space] <=> L-Threonine [cytosol] + Glycine [extracellular space]. L-threonine/glycine reversible exchange, no gene assigned.
- L-Threonine [cytosol] + L-Serine [extracellular space] <=> L-Serine [cytosol] + L-Threonine [extracellular space]. Amino Acid-Polyamine-Organocation (APC) TCDB:2.A.3.8.1, no gene assigned.
- L-Serine [cytosol] + L Cystine [extracellular space] <=> L-Serine [extracellular space] + L Cystine [cytosol]. L-cystine/glycine exchanger (cystine in), no gene assigned.
- L-Glutamate [cytosol] + L Cystine [extracellular space] <=> L-Glutamate [extracellular space] + L Cystine [cytosol]. L-cystine/L-glutamate exchanger, no gene assigned.
- L-Proline [cytosol] + L-Glutamate [extracellular space] + Sodium [extracellular space] <=> L-Glutamate [cytosol] + Sodium [cytosol] + L-Proline [extracellular space]. Glutamate intake by system ASCT-1 transporter, no gene assigned.
- Potassium [cytosol] + L-Glutamate [extracellular space] + H+ [extracellular space] + 3 Sodium [extracellular space] <=> L-Glutamate [cytosol] + H+ [cytosol] + 3 Sodium [cytosol] + Potassium [extracellular space]. Glutamate transport via Na, H symport and K antiport, no gene assigned.
- ATP [cytosol] + L-Glutamate [cytosol] + H2O [cytosol] <=> ADP [cytosol] + H+ [cytosol] + Phosphate [cytosol] + L-Glutamate [extracellular space]. L-glutamate secretion via secretory vesicle (ATP driven) (EC 3.6.3.21), no gene assigned.
- L-Glutamate [cytosol] + Orotate [extracellular space] <=> Orotate [cytosol] + L-Glutamate [extracellular space]. Orotate-Glutamate Antiport, no gene assigned.
- H+ [extracellular space] + Orotate [extracellular space] <=> H+ [cytosol] + Orotate [cytosol]. Orotic acid transport inout via proton symporter, no gene assigned.
- Orotate [extracellular space] <=> Orotate [cytosol]. Postulated transport reaction, no gene assigned.
- Potassium [cytosol] + H+ [extracellular space] + 3 Sodium [extracellular space] + Asp D c [extracellular space] <=> H+ [cytosol] + 3 Sodium [cytosol] + Potassium [extracellular space] + Asp D c [cytosol]. D-aspartate transport via Na, H symport and K antiport, no gene assigned.
- Asp D c [cytosol] <=> Asp D c [extracellular space]. D-aspartate transport, extracellular, no gene assigned.
- Potassium [cytosol] + L-Aspartate [extracellular space] + H+ [extracellular space] + 3 Sodium [extracellular space] <=> L-Aspartate [cytosol] + H+ [cytosol] + 3 Sodium [cytosol] + Potassium [extracellular space]. L-aspartate transport via Na, H symport and K antiport, no gene assigned.
- L-Proline [cytosol] + L-Aspartate [extracellular space] + Sodium [extracellular space] <=> L-Aspartate [cytosol] + Sodium [cytosol] + L-Proline [extracellular space]. Aspartate intake by system ASCT-1 transporter, no gene assigned.
- L-Aspartate [extracellular space] + 2 H+ [extracellular space] <=> L-Aspartate [cytosol] + 2 H+ [cytosol]. Aspartate transport via proton symport (2 H), no gene assigned.
- L-Aspartate [extracellular space] + 3 H+ [extracellular space] <=> L-Aspartate [cytosol] + 3 H+ [cytosol]. L-asparate transport via proton symport (3 H), no gene assigned.
- L-Aspartate [cytosol] <=> L-Aspartate [extracellular space]. Diffusion of aspartate into blood, no gene assigned.
- H+ [extracellular space] + L-Proline [extracellular space] <=> H+ [cytosol] + L-Proline [cytosol]. L proline reversible transport via proton symport, no gene assigned.
- Sodium [extracellular space] + L-Proline [extracellular space] <=> Sodium [cytosol] + L-Proline [cytosol]. Na+/Proline-L symporter, no gene assigned.
- 2 Sodium [extracellular space] + L-Proline [extracellular space] <=> 2 Sodium [cytosol] + L-Proline [cytosol]. PROt4 LPAREN 2 RPAREN r, no gene assigned.
- L-Proline [cytosol] + L-Serine [extracellular space] <=> L-Serine [cytosol] + L-Proline [extracellular space]. Amino Acid-Polyamine-Organocation (APC) TCDB:2.A.3.8.1, no gene assigned.
- L-Proline [cytosol] + L-Methionine [extracellular space] <=> L-Methionine [cytosol] + L-Proline [extracellular space]. Amino Acid-Polyamine-Organocation (APC) TCDB:2.A.3.8.1, no gene assigned.
- L-Leucine [cytosol] + L-Methionine [extracellular space] <=> L-Methionine [cytosol] + L-Leucine [extracellular space]. Methionine/Leucine exchange (Met in), no gene assigned.
- L-Phenylalanine [cytosol] + L-Leucine [extracellular space] <=> L-Leucine [cytosol] + L-Phenylalanine [extracellular space]. Transport of L-Leucine into the cell and efflux of L-Phenylalanine out of the cell by LAT2 on the basolateral surfaces of kidney and intestine and Amino Acid-Polyamine-Organocation (APC) TCDB:2.A.3.8.1, no gene assigned.
- L-Leucine [extracellular space] + Sodium [extracellular space] <=> L-Leucine [cytosol] + Sodium [cytosol]. L-leucine transport in via sodium symport, no gene assigned.
- L-Leucine [extracellular space] <=> L-Leucine [cytosol]. L-leucine transport via diffusion, no gene assigned.
- L-Leucine [cytosol] + Ornithine [extracellular space] <=> Ornithine [cytosol] + L-Leucine [extracellular space]. Transport of L-Ornithine into the cell in exchange for L-Leucine by b0,+AT transporter at the apical surfaces of the membranes of small intestine and renal cells., no gene assigned.
- L-Leucine [cytosol] + L-Serine [extracellular space] <=> L-Serine [cytosol] + L-Leucine [extracellular space]. Amino Acid-Polyamine-Organocation (APC) TCDB:2.A.3.8.1, no gene assigned.
- L-Leucine [cytosol] + L-Tryptophan [extracellular space] <=> L-Tryptophan [cytosol] + L-Leucine [extracellular space]. Amino Acid-Polyamine-Organocation (APC) TCDB:2.A.3.8.1, no gene assigned.
- L-Leucine [cytosol] + L-Tyrosine [extracellular space] <=> L-Tyrosine [cytosol] + L-Leucine [extracellular space]. Amino Acid-Polyamine-Organocation (APC) TCDB:2.A.3.8.1, no gene assigned.
- L-Proline [cytosol] + L-Leucine [extracellular space] <=> L-Leucine [cytosol] + L-Proline [extracellular space]. Amino Acid-Polyamine-Organocation (APC) TCDB:2.A.3.8.1, no gene assigned.
- L-Threonine [cytosol] + L-Leucine [extracellular space] <=> L-Leucine [cytosol] + L-Threonine [extracellular space]. Amino Acid-Polyamine-Organocation (APC) TCDB:2.A.3.8.1, no gene assigned.
- L-Homoserine [cytosol] + L-Leucine [extracellular space] <=> L-Leucine [cytosol] + L-Homoserine [extracellular space]. Amino Acid-Polyamine-Organocation (APC) TCDB:2.A.3.8.1, no gene assigned.
- L-Homoserine [extracellular space] + Sodium [extracellular space] <=> L-Homoserine [cytosol] + Sodium [cytosol]. L-homoserine via sodium symport, no gene assigned.
- L-Homoserine [cytosol] + L-Serine [extracellular space] <=> L-Serine [cytosol] + L-Homoserine [extracellular space]. Amino Acid-Polyamine-Organocation (APC) TCDB:2.A.3.8.1, no gene assigned.
- L-Homoserine [cytosol] + L-Methionine [extracellular space] <=> L-Methionine [cytosol] + L-Homoserine [extracellular space]. Amino Acid-Polyamine-Organocation (APC) TCDB:2.A.3.8.1, no gene assigned.
- L-Homoserine [cytosol] + L-Tryptophan [extracellular space] <=> L-Tryptophan [cytosol] + L-Homoserine [extracellular space]. Amino Acid-Polyamine-Organocation (APC) TCDB:2.A.3.8.1, no gene assigned.
- L-Homoserine [cytosol] + L-Phenylalanine [extracellular space] <=> L-Phenylalanine [cytosol] + L-Homoserine [extracellular space]. Amino Acid-Polyamine-Organocation (APC) TCDB:2.A.3.8.1, no gene assigned.
- L-Homoserine [cytosol] + L-Tyrosine [extracellular space] <=> L-Tyrosine [cytosol] + L-Homoserine [extracellular space]. Amino Acid-Polyamine-Organocation (APC) TCDB:2.A.3.8.1, no gene assigned.
- L-Homoserine [cytosol] + L-Proline [extracellular space] <=> L-Proline [cytosol] + L-Homoserine [extracellular space]. Amino Acid-Polyamine-Organocation (APC) TCDB:2.A.3.8.1, no gene assigned.
- L-Homoserine [cytosol] + L-Valine [extracellular space] <=> L-Valine [cytosol] + L-Homoserine [extracellular space]. Amino Acid-Polyamine-Organocation (APC) TCDB:2.A.3.8.1, no gene assigned.
- L-Homoserine [cytosol] + L-Threonine [extracellular space] <=> L-Threonine [cytosol] + L-Homoserine [extracellular space]. Amino Acid-Polyamine-Organocation (APC) TCDB:2.A.3.8.1, no gene assigned.
- L-Isoleucine [cytosol] + L-Homoserine [extracellular space] <=> L-Homoserine [cytosol] + L-Isoleucine [extracellular space]. Amino Acid-Polyamine-Organocation (APC) TCDB:2.A.3.8.1, no gene assigned.
- L-Homoserine [cytosol] + Sodium [extracellular space] + L-Serine [extracellular space] <=> Sodium [cytosol] + L-Serine [cytosol] + L-Homoserine [extracellular space]. Y+LAT2 Utilized transport, no gene assigned.
- L-Homoserine [cytosol] + L-Methionine [extracellular space] + Sodium [extracellular space] <=> L-Methionine [cytosol] + Sodium [cytosol] + L-Homoserine [extracellular space]. Y+LAT2 Utilized transport, no gene assigned.
- L-Homoserine [cytosol] + Sodium [extracellular space] + L-Tryptophan [extracellular space] <=> Sodium [cytosol] + L-Tryptophan [cytosol] + L-Homoserine [extracellular space]. Y+LAT2 Utilized transport, no gene assigned.
- L-Homoserine [cytosol] + Sodium [extracellular space] + L-Phenylalanine [extracellular space] <=> Sodium [cytosol] + L-Phenylalanine [cytosol] + L-Homoserine [extracellular space]. Y+LAT2 Utilized transport, no gene assigned.
- L-Homoserine [cytosol] + Sodium [extracellular space] + L-Tyrosine [extracellular space] <=> Sodium [cytosol] + L-Tyrosine [cytosol] + L-Homoserine [extracellular space]. Y+LAT2 Utilized transport, no gene assigned.
- L-Homoserine [cytosol] + L-Leucine [extracellular space] + Sodium [extracellular space] <=> L-Leucine [cytosol] + Sodium [cytosol] + L-Homoserine [extracellular space]. Y+LAT2 Utilized transport, no gene assigned.
- L-Homoserine [cytosol] + Sodium [extracellular space] + L-Proline [extracellular space] <=> Sodium [cytosol] + L-Proline [cytosol] + L-Homoserine [extracellular space]. Y+LAT2 Utilized transport, no gene assigned.
- L-Homoserine [cytosol] + Sodium [extracellular space] + L-Valine [extracellular space] <=> Sodium [cytosol] + L-Valine [cytosol] + L-Homoserine [extracellular space]. Y+LAT2 Utilized transport, no gene assigned.
- L-Homoserine [cytosol] + Sodium [extracellular space] + L-Threonine [extracellular space] <=> Sodium [cytosol] + L-Threonine [cytosol] + L-Homoserine [extracellular space]. Y+LAT2 Utilized transport, no gene assigned.
- L-Serine [cytosol] + L-Homoserine [extracellular space] + Sodium [extracellular space] <=> L-Homoserine [cytosol] + Sodium [cytosol] + L-Serine [extracellular space]. Y+LAT2 Utilized transport, no gene assigned.
- L-Methionine [cytosol] + L-Homoserine [extracellular space] + Sodium [extracellular space] <=> L-Homoserine [cytosol] + Sodium [cytosol] + L-Methionine [extracellular space]. Y+LAT2 Utilized transport, no gene assigned.
- L-Tryptophan [cytosol] + L-Homoserine [extracellular space] + Sodium [extracellular space] <=> L-Homoserine [cytosol] + Sodium [cytosol] + L-Tryptophan [extracellular space]. Y+LAT2 Utilized transport, no gene assigned.
- L-Phenylalanine [cytosol] + L-Homoserine [extracellular space] + Sodium [extracellular space] <=> L-Homoserine [cytosol] + Sodium [cytosol] + L-Phenylalanine [extracellular space]. Y+LAT2 Utilized transport, no gene assigned.
- L-Tyrosine [cytosol] + L-Homoserine [extracellular space] + Sodium [extracellular space] <=> L-Homoserine [cytosol] + Sodium [cytosol] + L-Tyrosine [extracellular space]. Y+LAT2 Utilized transport, no gene assigned.
- L-Leucine [cytosol] + L-Homoserine [extracellular space] + Sodium [extracellular space] <=> L-Homoserine [cytosol] + Sodium [cytosol] + L-Leucine [extracellular space]. Y+LAT2 Utilized transport, no gene assigned.
- L-Proline [cytosol] + L-Homoserine [extracellular space] + Sodium [extracellular space] <=> L-Homoserine [cytosol] + Sodium [cytosol] + L-Proline [extracellular space]. Y+LAT2 Utilized transport, no gene assigned.
- L-Valine [cytosol] + L-Homoserine [extracellular space] + Sodium [extracellular space] <=> L-Homoserine [cytosol] + Sodium [cytosol] + L-Valine [extracellular space]. Y+LAT2 Utilized transport, no gene assigned.
- L-Threonine [cytosol] + L-Homoserine [extracellular space] + Sodium [extracellular space] <=> L-Homoserine [cytosol] + Sodium [cytosol] + L-Threonine [extracellular space]. Y+LAT2 Utilized transport, no gene assigned.
- L-Isoleucine [cytosol] + L-Homoserine [extracellular space] + Sodium [extracellular space] <=> L-Homoserine [cytosol] + Sodium [cytosol] + L-Isoleucine [extracellular space]. Y+LAT2 Utilized transport, no gene assigned.
- L-Homoserine [cytosol] + L-Isoleucine [extracellular space] + Sodium [extracellular space] <=> L-Isoleucine [cytosol] + Sodium [cytosol] + L-Homoserine [extracellular space]. Y+LAT2 Utilized transport, no gene assigned.
- L-Lysine [cytosol] + L-Homoserine [extracellular space] + Sodium [extracellular space] <=> L-Homoserine [cytosol] + Sodium [cytosol] + L-Lysine [extracellular space]. Y+LAT2 Utilized transport, no gene assigned.
- Ornithine [cytosol] + L-Homoserine [extracellular space] + Sodium [extracellular space] <=> L-Homoserine [cytosol] + Sodium [cytosol] + Ornithine [extracellular space]. Y+LAT2 Utilized transport, no gene assigned.
- L-Histidine [cytosol] + L-Homoserine [extracellular space] + Sodium [extracellular space] <=> L-Homoserine [cytosol] + Sodium [cytosol] + L-Histidine [extracellular space]. Y+LAT2 Utilized transport, no gene assigned.
- L-Histidine [extracellular space] + Sodium [extracellular space] <=> L-Histidine [cytosol] + Sodium [cytosol]. L-histidine transport in via sodium symport, no gene assigned.
- L-Histidine [extracellular space] <=> L-Histidine [cytosol]. L-histidine transport via diffusion (extracellular to cytosol), no gene assigned.
- H+ [cytosol] + L-Histidine [extracellular space] + 2 Sodium [extracellular space] <=> L-Histidine [cytosol] + 2 Sodium [cytosol] + H+ [extracellular space]. Histidine transport (Na, H coupled), no gene assigned.
- L-Histidine [cytosol] + L-Lysine [extracellular space] <=> L-Lysine [cytosol] + L-Histidine [extracellular space]. Y+LAT2 Utilized transport, no gene assigned.
- L-Histidine [cytosol] + Ornithine [extracellular space] <=> Ornithine [cytosol] + L-Histidine [extracellular space]. Y+LAT2 Utilized transport, no gene assigned.
- L-Histidine [cytosol] + Sodium [extracellular space] + L-Serine [extracellular space] <=> Sodium [cytosol] + L-Serine [cytosol] + L-Histidine [extracellular space]. Y+LAT2 Utilized transport, no gene assigned.
- L-Histidine [cytosol] + L-Methionine [extracellular space] + Sodium [extracellular space] <=> L-Methionine [cytosol] + Sodium [cytosol] + L-Histidine [extracellular space]. Y+LAT2 Utilized transport, no gene assigned.
- L-Histidine [cytosol] + Sodium [extracellular space] + L-Tryptophan [extracellular space] <=> Sodium [cytosol] + L-Tryptophan [cytosol] + L-Histidine [extracellular space]. Y+LAT2 Utilized transport, no gene assigned.
- L-Histidine [cytosol] + Sodium [extracellular space] + L-Phenylalanine [extracellular space] <=> Sodium [cytosol] + L-Phenylalanine [cytosol] + L-Histidine [extracellular space]. Y+LAT2 Utilized transport, no gene assigned.
- L-Histidine [cytosol] + Sodium [extracellular space] + L-Tyrosine [extracellular space] <=> Sodium [cytosol] + L-Tyrosine [cytosol] + L-Histidine [extracellular space]. Y+LAT2 Utilized transport, no gene assigned.
- L-Histidine [cytosol] + L-Leucine [extracellular space] + Sodium [extracellular space] <=> L-Leucine [cytosol] + Sodium [cytosol] + L-Histidine [extracellular space]. Y+LAT2 Utilized transport, no gene assigned.
- L-Histidine [cytosol] + Sodium [extracellular space] + L-Proline [extracellular space] <=> Sodium [cytosol] + L-Proline [cytosol] + L-Histidine [extracellular space]. Y+LAT2 Utilized transport, no gene assigned.
- L-Histidine [cytosol] + Sodium [extracellular space] + L-Valine [extracellular space] <=> Sodium [cytosol] + L-Valine [cytosol] + L-Histidine [extracellular space]. Y+LAT2 Utilized transport, no gene assigned.
- L-Histidine [cytosol] + Sodium [extracellular space] + L-Threonine [extracellular space] <=> Sodium [cytosol] + L-Threonine [cytosol] + L-Histidine [extracellular space]. Y+LAT2 Utilized transport, no gene assigned.
- L-Histidine [cytosol] + L-Isoleucine [extracellular space] + Sodium [extracellular space] <=> L-Isoleucine [cytosol] + Sodium [cytosol] + L-Histidine [extracellular space]. Y+LAT2 Utilized transport, no gene assigned.
- L-Serine [cytosol] + L-Histidine [extracellular space] <=> L-Histidine [cytosol] + L-Serine [extracellular space]. Amino Acid-Polyamine-Organocation (APC) TCDB:2.A.3.8.15, no gene assigned.
- L-Methionine [cytosol] + L-Histidine [extracellular space] <=> L-Histidine [cytosol] + L-Methionine [extracellular space]. Amino Acid-Polyamine-Organocation (APC) TCDB:2.A.3.8.15, no gene assigned.
- L-Tryptophan [cytosol] + L-Histidine [extracellular space] <=> L-Histidine [cytosol] + L-Tryptophan [extracellular space]. Amino Acid-Polyamine-Organocation (APC) TCDB:2.A.3.8.15, no gene assigned.
- L-Phenylalanine [cytosol] + L-Histidine [extracellular space] <=> L-Histidine [cytosol] + L-Phenylalanine [extracellular space]. Amino Acid-Polyamine-Organocation (APC) TCDB:2.A.3.8.15, no gene assigned.
- L-Tyrosine [cytosol] + L-Histidine [extracellular space] <=> L-Histidine [cytosol] + L-Tyrosine [extracellular space]. Amino Acid-Polyamine-Organocation (APC) TCDB:2.A.3.8.15, no gene assigned.
- L-Cysteine [cytosol] + L-Histidine [extracellular space] <=> L-Histidine [cytosol] + L-Cysteine [extracellular space]. Amino Acid-Polyamine-Organocation (APC) TCDB:2.A.3.8.15, no gene assigned.
- L-Cysteine [cytosol] + L-Lysine [extracellular space] <=> L-Lysine [cytosol] + L-Cysteine [extracellular space]. Amino Acid-Polyamine-Organocation (APC) TCDB:2.A.3.8.15, no gene assigned.
- L-Cysteine [cytosol] + Ornithine [extracellular space] <=> Ornithine [cytosol] + L-Cysteine [extracellular space]. Amino Acid-Polyamine-Organocation (APC) TCDB:2.A.3.8.15, no gene assigned.
- L-Cysteine [cytosol] + Sodium [extracellular space] + L-Serine [extracellular space] <=> Sodium [cytosol] + L-Serine [cytosol] + L-Cysteine [extracellular space]. L-serine/L-cysteine Na-dependent exchange (Ser-L in), no gene assigned.
- L-Cysteine [cytosol] + Sodium [extracellular space] + L-Threonine [extracellular space] <=> Sodium [cytosol] + L-Threonine [cytosol] + L-Cysteine [extracellular space]. L-cysteine/L-threonine Na-dependent exchange (Thr-L in), no gene assigned.
- L-Threonine [cytosol] + L-Methionine [extracellular space] <=> L-Methionine [cytosol] + L-Threonine [extracellular space]. Amino Acid-Polyamine-Organocation (APC) TCDB:2.A.3.8.1, no gene assigned.
- H+ [extracellular space] + L-Methionine [extracellular space] <=> H+ [cytosol] + L-Methionine [cytosol]. L methionine reversible transport via proton symport, no gene assigned.
- L-Methionine [extracellular space] + Sodium [extracellular space] <=> L-Methionine [cytosol] + Sodium [cytosol]. L-methionine transport in via sodium symport, no gene assigned.
- L-Methionine [extracellular space] <=> L-Methionine [cytosol]. L-methionine transport via diffusion (extracellular to cytosol), no gene assigned.
- L-Methionine [cytosol] + L-Serine [extracellular space] <=> L-Serine [cytosol] + L-Methionine [extracellular space]. Amino Acid-Polyamine-Organocation (APC) TCDB:2.A.3.8.1, no gene assigned.
- L-Tryptophan [cytosol] + L-Methionine [extracellular space] <=> L-Methionine [cytosol] + L-Tryptophan [extracellular space]. Amino Acid-Polyamine-Organocation (APC) TCDB:2.A.3.8.1, no gene assigned.
- L-Phenylalanine [cytosol] + L-Methionine [extracellular space] <=> L-Methionine [cytosol] + L-Phenylalanine [extracellular space]. Amino Acid-Polyamine-Organocation (APC) TCDB:2.A.3.8.1, no gene assigned.
- L-Tyrosine [cytosol] + L-Methionine [extracellular space] <=> L-Methionine [cytosol] + L-Tyrosine [extracellular space]. Amino Acid-Polyamine-Organocation (APC) TCDB:2.A.3.8.1, no gene assigned.
- L-Valine [cytosol] + L-Methionine [extracellular space] <=> L-Methionine [cytosol] + L-Valine [extracellular space]. Amino Acid-Polyamine-Organocation (APC) TCDB:2.A.3.8.1, no gene assigned.
- L-Isoleucine [cytosol] + L-Methionine [extracellular space] <=> L-Methionine [cytosol] + L-Isoleucine [extracellular space]. Amino Acid-Polyamine-Organocation (APC) TCDB:2.A.3.8.1, no gene assigned.
- L-Isoleucine [cytosol] + L-Serine [extracellular space] <=> L-Serine [cytosol] + L-Isoleucine [extracellular space]. Amino Acid-Polyamine-Organocation (APC) TCDB:2.A.3.8.1, no gene assigned.
- L-Isoleucine [cytosol] + L-Tryptophan [extracellular space] <=> L-Tryptophan [cytosol] + L-Isoleucine [extracellular space]. Amino Acid-Polyamine-Organocation (APC) TCDB:2.A.3.8.1, no gene assigned.
- L-Isoleucine [cytosol] + L-Tyrosine [extracellular space] <=> L-Tyrosine [cytosol] + L-Isoleucine [extracellular space]. Amino Acid-Polyamine-Organocation (APC) TCDB:2.A.3.8.1, no gene assigned.
- L-Isoleucine [cytosol] + L-Proline [extracellular space] <=> L-Proline [cytosol] + L-Isoleucine [extracellular space]. Amino Acid-Polyamine-Organocation (APC) TCDB:2.A.3.8.1, no gene assigned.
- L-Isoleucine [cytosol] + L-Valine [extracellular space] <=> L-Valine [cytosol] + L-Isoleucine [extracellular space]. Amino Acid-Polyamine-Organocation (APC) TCDB:2.A.3.8.1, no gene assigned.
- L-Isoleucine [cytosol] + L-Threonine [extracellular space] <=> L-Threonine [cytosol] + L-Isoleucine [extracellular space]. Amino Acid-Polyamine-Organocation (APC) TCDB:2.A.3.8.1, no gene assigned.
- L-Isoleucine [cytosol] + Sodium [extracellular space] + L-Serine [extracellular space] <=> Sodium [cytosol] + L-Serine [cytosol] + L-Isoleucine [extracellular space]. Y+LAT2 Utilized transport, no gene assigned.
- L-Isoleucine [cytosol] + L-Methionine [extracellular space] + Sodium [extracellular space] <=> L-Methionine [cytosol] + Sodium [cytosol] + L-Isoleucine [extracellular space]. Y+LAT2 Utilized transport, no gene assigned.
- L-Isoleucine [cytosol] + Sodium [extracellular space] + L-Tryptophan [extracellular space] <=> Sodium [cytosol] + L-Tryptophan [cytosol] + L-Isoleucine [extracellular space]. Y+LAT2 Utilized transport, no gene assigned.
- L-Isoleucine [cytosol] + Sodium [extracellular space] + L-Phenylalanine [extracellular space] <=> Sodium [cytosol] + L-Phenylalanine [cytosol] + L-Isoleucine [extracellular space]. Y+LAT2 Utilized transport, no gene assigned.
- L-Isoleucine [cytosol] + Sodium [extracellular space] + L-Tyrosine [extracellular space] <=> Sodium [cytosol] + L-Tyrosine [cytosol] + L-Isoleucine [extracellular space]. Y+LAT2 Utilized transport, no gene assigned.
- L-Isoleucine [cytosol] + L-Leucine [extracellular space] + Sodium [extracellular space] <=> L-Leucine [cytosol] + Sodium [cytosol] + L-Isoleucine [extracellular space]. Y+LAT2 Utilized transport, no gene assigned.
- L-Isoleucine [cytosol] + Sodium [extracellular space] + L-Proline [extracellular space] <=> Sodium [cytosol] + L-Proline [cytosol] + L-Isoleucine [extracellular space]. Y+LAT2 Utilized transport, no gene assigned.
- L-Isoleucine [cytosol] + Sodium [extracellular space] + L-Valine [extracellular space] <=> Sodium [cytosol] + L-Valine [cytosol] + L-Isoleucine [extracellular space]. Y+LAT2 Utilized transport, no gene assigned.
- L-Isoleucine [cytosol] + Sodium [extracellular space] + L-Threonine [extracellular space] <=> Sodium [cytosol] + L-Threonine [cytosol] + L-Isoleucine [extracellular space]. Y+LAT2 Utilized transport, no gene assigned.
- L-Serine [cytosol] + L-Isoleucine [extracellular space] + Sodium [extracellular space] <=> L-Isoleucine [cytosol] + Sodium [cytosol] + L-Serine [extracellular space]. Y+LAT2 Utilized transport, no gene assigned.
- L-Methionine [cytosol] + L-Isoleucine [extracellular space] + Sodium [extracellular space] <=> L-Isoleucine [cytosol] + Sodium [cytosol] + L-Methionine [extracellular space]. Y+LAT2 Utilized transport, no gene assigned.
- L-Tryptophan [cytosol] + L-Isoleucine [extracellular space] + Sodium [extracellular space] <=> L-Isoleucine [cytosol] + Sodium [cytosol] + L-Tryptophan [extracellular space]. Y+LAT2 Utilized transport, no gene assigned.
- L-Phenylalanine [cytosol] + L-Isoleucine [extracellular space] + Sodium [extracellular space] <=> L-Isoleucine [cytosol] + Sodium [cytosol] + L-Phenylalanine [extracellular space]. Y+LAT2 Utilized transport, no gene assigned.
- L-Tyrosine [cytosol] + L-Isoleucine [extracellular space] + Sodium [extracellular space] <=> L-Isoleucine [cytosol] + Sodium [cytosol] + L-Tyrosine [extracellular space]. Y+LAT2 Utilized transport, no gene assigned.
- L-Leucine [cytosol] + L-Isoleucine [extracellular space] + Sodium [extracellular space] <=> L-Isoleucine [cytosol] + Sodium [cytosol] + L-Leucine [extracellular space]. Y+LAT2 Utilized transport, no gene assigned.
- L-Proline [cytosol] + L-Isoleucine [extracellular space] + Sodium [extracellular space] <=> L-Isoleucine [cytosol] + Sodium [cytosol] + L-Proline [extracellular space]. Y+LAT2 Utilized transport, no gene assigned.
- L-Valine [cytosol] + L-Isoleucine [extracellular space] + Sodium [extracellular space] <=> L-Isoleucine [cytosol] + Sodium [cytosol] + L-Valine [extracellular space]. Y+LAT2 Utilized transport, no gene assigned.
- L-Threonine [cytosol] + L-Isoleucine [extracellular space] + Sodium [extracellular space] <=> L-Isoleucine [cytosol] + Sodium [cytosol] + L-Threonine [extracellular space]. Y+LAT2 Utilized transport, no gene assigned.
- L-Lysine [cytosol] + L-Isoleucine [extracellular space] + Sodium [extracellular space] <=> L-Isoleucine [cytosol] + Sodium [cytosol] + L-Lysine [extracellular space]. Y+LAT2 Utilized transport, no gene assigned.
- Ornithine [cytosol] + L-Isoleucine [extracellular space] + Sodium [extracellular space] <=> L-Isoleucine [cytosol] + Sodium [cytosol] + Ornithine [extracellular space]. Y+LAT2 Utilized transport, no gene assigned.
- L-Isoleucine [cytosol] + L-Lysine [extracellular space] <=> L-Lysine [cytosol] + L-Isoleucine [extracellular space]. Amino Acid-Polyamine-Organocation (APC) TCDB:2.A.3.8.15, no gene assigned.
- L-Isoleucine [cytosol] + Ornithine [extracellular space] <=> Ornithine [cytosol] + L-Isoleucine [extracellular space]. Amino Acid-Polyamine-Organocation (APC) TCDB:2.A.3.8.15, no gene assigned.
- L-Isoleucine [cytosol] + L-Histidine [extracellular space] <=> L-Histidine [cytosol] + L-Isoleucine [extracellular space]. Amino Acid-Polyamine-Organocation (APC) TCDB:2.A.3.8.15, no gene assigned.
- L-Leucine [cytosol] + L-Histidine [extracellular space] <=> L-Histidine [cytosol] + L-Leucine [extracellular space]. Amino Acid-Polyamine-Organocation (APC) TCDB:2.A.3.8.15, no gene assigned.
- L-Proline [cytosol] + L-Histidine [extracellular space] <=> L-Histidine [cytosol] + L-Proline [extracellular space]. Amino Acid-Polyamine-Organocation (APC) TCDB:2.A.3.8.15, no gene assigned.
- L-Valine [cytosol] + L-Histidine [extracellular space] <=> L-Histidine [cytosol] + L-Valine [extracellular space]. Amino Acid-Polyamine-Organocation (APC) TCDB:2.A.3.8.15, no gene assigned.
- L-Threonine [cytosol] + L-Histidine [extracellular space] <=> L-Histidine [cytosol] + L-Threonine [extracellular space]. Amino Acid-Polyamine-Organocation (APC) TCDB:2.A.3.8.15, no gene assigned.
- L-Homoserine [cytosol] + L-Histidine [extracellular space] <=> L-Histidine [cytosol] + L-Homoserine [extracellular space]. Amino Acid-Polyamine-Organocation (APC) TCDB:2.A.3.8.15, no gene assigned.
- L-Homoserine [cytosol] + L-Lysine [extracellular space] <=> L-Lysine [cytosol] + L-Homoserine [extracellular space]. Amino Acid-Polyamine-Organocation (APC) TCDB:2.A.3.8.15, no gene assigned.
- L-Homoserine [cytosol] + Ornithine [extracellular space] <=> Ornithine [cytosol] + L-Homoserine [extracellular space]. Amino Acid-Polyamine-Organocation (APC) TCDB:2.A.3.8.15, no gene assigned.
- L-Homoserine [extracellular space] <=> L-Homoserine [cytosol]. Major Facilitator(MFS) TCDB:2.A.1.44.1, no gene assigned.
- Ornithine [extracellular space] <=> Ornithine [cytosol]. Ornithine transport via diffusion, no gene assigned.
- H+ [extracellular space] + Ornithine [extracellular space] <=> H+ [cytosol] + Ornithine [cytosol]. Orntithine reversible transport in via proton symport, no gene assigned.
- Ornithine [cytosol] + Putrescine [extracellular space] <=> Putrescine [cytosol] + Ornithine [extracellular space]. Putrescine/ornithine antiporter, no gene assigned.
- Ornithine [cytosol] + L-Lysine [extracellular space] <=> L-Lysine [cytosol] + Ornithine [extracellular space]. Y+LAT2 Utilized transport, no gene assigned.
- 1,5-Diaminopentane [cytosol] + H+ [extracellular space] + L-Lysine [extracellular space] <=> H+ [cytosol] + L-Lysine [cytosol] + 1,5-Diaminopentane [extracellular space]. Lysine/Cadaverine antiporter, no gene assigned.
- H+ [extracellular space] + L-Lysine [extracellular space] <=> H+ [cytosol] + L-Lysine [cytosol]. L lysine reversible transport via proton symport, no gene assigned.
- L-Lysine [extracellular space] + Sodium [extracellular space] <=> L-Lysine [cytosol] + Sodium [cytosol]. L-lysine transport in via sodium symport, no gene assigned.
- L-Lysine [extracellular space] <=> L-Lysine [cytosol]. LYStiDF, no gene assigned.
- L-Lysine [cytosol] + L-Methionine [extracellular space] + Sodium [extracellular space] <=> L-Methionine [cytosol] + Sodium [cytosol] + L-Lysine [extracellular space]. Y+LAT2 Utilized transport, no gene assigned.
- L-Lysine [cytosol] + Sodium [extracellular space] + L-Tryptophan [extracellular space] <=> Sodium [cytosol] + L-Tryptophan [cytosol] + L-Lysine [extracellular space]. Y+LAT2 Utilized transport, no gene assigned.
- L-Lysine [cytosol] + Sodium [extracellular space] + L-Phenylalanine [extracellular space] <=> Sodium [cytosol] + L-Phenylalanine [cytosol] + L-Lysine [extracellular space]. Y+LAT2 Utilized transport, no gene assigned.
- L-Lysine [cytosol] + Sodium [extracellular space] + L-Tyrosine [extracellular space] <=> Sodium [cytosol] + L-Tyrosine [cytosol] + L-Lysine [extracellular space]. Y+LAT2 Utilized transport, no gene assigned.
- L-Lysine [cytosol] + L-Leucine [extracellular space] + Sodium [extracellular space] <=> L-Leucine [cytosol] + Sodium [cytosol] + L-Lysine [extracellular space]. Y+LAT2 Utilized transport, no gene assigned.
- L-Leucine [cytosol] + Sodium [extracellular space] + L-Serine [extracellular space] <=> Sodium [cytosol] + L-Serine [cytosol] + L-Leucine [extracellular space]. Y+LAT2 Utilized transport, no gene assigned.
- L-Leucine [cytosol] + L-Methionine [extracellular space] + Sodium [extracellular space] <=> L-Methionine [cytosol] + Sodium [cytosol] + L-Leucine [extracellular space]. Y+LAT2 Utilized transport, no gene assigned.
- L-Leucine [cytosol] + Sodium [extracellular space] + L-Tryptophan [extracellular space] <=> Sodium [cytosol] + L-Tryptophan [cytosol] + L-Leucine [extracellular space]. Y+LAT2 Utilized transport, no gene assigned.
- L-Leucine [cytosol] + Sodium [extracellular space] + L-Phenylalanine [extracellular space] <=> Sodium [cytosol] + L-Phenylalanine [cytosol] + L-Leucine [extracellular space]. Y+LAT2 Utilized transport, no gene assigned.

Subsystem: Transport, extracellular